AGORA2 Escherichia coli EC4421: Pentose phosphate pathway
Organism: Escherichia coli EC4421
27 reactions and 36 genes.

- 5-Dehydro-D-gluconate + H+ + NADPH ⇌ D-gluconate + NADP+ in the cytosol. 5-dehydro-D-gluconate reductase (EC 1.1.1.69), no gene assigned.
- ATP + D-gluconate → 6-Phospho-D-gluconate + ADP + H+ in the cytosol. gluconokinase (EC 2.7.1.12), encoded by (WP_000108330.1 or ECEC4421_RS05540) or (WP_000108330.1 or ECEC4421_RS05540).
- 6-Phospho-D-gluconate → 2-Dehydro-3-deoxy-D-gluconate 6-phosphate + H2O in the cytosol. 6-phosphogluconate dehydratase (EC 4.2.1.12), encoded by 1005527.3.2315_2.peg.
- 2-Dehydro-3-deoxy-D-gluconate 6-phosphate → Glyceraldehyde 3-phosphate + Pyruvate in the cytosol. 2-dehydro-3-deoxy-phosphogluconate aldolase (EC 4.1.2.14), no gene assigned.
- 2-deoxy-D-ribose 5-phosphate(2-) ⇌ Acetaldehyde + Glyceraldehyde 3-phosphate in the cytosol. 2-Deoxy-D-ribose-5-phosphate acetaldehyde-lyase (EC 4.1.2.4), encoded by ECEC4421_RS00655.
- Glyceraldehyde 3-phosphate + Sedoheptulose 7-phosphate ⇌ D-Erythrose 4-phosphate + D-Fructose 6-phosphate in the cytosol. Transaldolase (EC 2.2.1.2), encoded by 1005527.3.3070_41.peg or 1005527.3.5131_41.peg.
- Sedoheptulose 1,7-bisphosphate ⇌ Dihydroxyacetone phosphate + D-Erythrose 4-phosphate in the cytosol. Sedoheptulose 1,7-bisphosphate D-glyceraldehyde-3-phosphate-lyase (EC 4.1.2.13), encoded by (ECEC4421_RS07915 or ECEC4421_RS30220) or ECEC4421_RS12125 or WP_000440775.1.
- D-Erythrose 4-phosphate + D-xylulose 5-phosphate(2-) ⇌ D-Fructose 6-phosphate + Glyceraldehyde 3-phosphate in the cytosol. Transketolase (EC 2.2.1.1), encoded by 1005527.3.3071_42.peg or 1005527.3.3573_42.peg.
- H+ + Thiamine diphosphate + D-xylulose 5-phosphate(2-) ⇌ alpha,beta-Dihydroxyethyl-ThDP + Glyceraldehyde 3-phosphate in the cytosol. D-xylulose-5-phosphate:thiamin diphosphate glycolaldehydetransferase, encoded by WP_000006821.1.
- alpha-D-Ribose 5-phosphate + D-xylulose 5-phosphate(2-) ⇌ Glyceraldehyde 3-phosphate + Sedoheptulose 7-phosphate in the cytosol. Transketolase (EC 2.2.1.1), encoded by 1005527.3.3071_42.peg or 1005527.3.3573_42.peg.
- ATP + Sedoheptulose 7-phosphate → ADP + H+ + Sedoheptulose 1,7-bisphosphate in the cytosol. ATPSedoheptulose 7-phosphate 1-phosphotransferase (EC 2.7.1.11), encoded by ECEC4421_RS02875.
- 6-Phospho-D-gluconate + NADP+ → CO2 + NADPH + D-ribulose 5-phosphate(2-) in the cytosol. Phosphogluconate Dehydrogenase (EC 1.1.1.351, 1.1.1.44), encoded by 1005527.3.2557_18.peg.
- D-ribulose 5-phosphate(2-) ⇌ D-xylulose 5-phosphate(2-) in the cytosol. Ribulose 5-Phosphate 3-Epimerase (EC 5.1.3.1), encoded by ECEC4421_RS05820 or WP_000816280.1.
- alpha-D-Ribose 5-phosphate ⇌ D-ribulose 5-phosphate(2-) in the cytosol. Ribose-5-Phosphate Isomerase (EC 5.3.1.6), no gene assigned.
- ATP + 2-deoxy-D-ribose → 2-deoxy-D-ribose 5-phosphate(2-) + ADP + H+ in the cytosol. Deoxyribokinase (EC 2.7.1.15), encoded by WP_001300603.1 or ECEC4421_RS03655 or WP_000621641.1.
- 2-Deoxy-D-ribose 1-phosphate ⇌ 2-deoxy-D-ribose 5-phosphate(2-) in the cytosol. 2-Deoxy-D-Ribose 1-Phosphate 1, 5-Phosphomutase Ec:5.4.2.7, encoded by (ECEC4421_RS00645 or WP_000816471.1) or ECEC4421_RS01685.
- D-Glucose 6-phosphate + NADP+ → 6-phospho-D-glucono-1,5-lactone + H+ + NADPH in the cytosol. glucose 6-phosphate dehydrogenase, encoded by WP_000301737.1 or ECEC4421_RS13540.
- 6-phospho-D-glucono-1,5-lactone + H2O → 6-Phospho-D-gluconate + H+ in the cytosol. 6-Phosphogluconolactonase (EC 3.1.1.31), encoded by 1005527.3.792_32.peg.
- D-glucose [periplasm] + H2O [periplasm] + Ubiquinone-8 [cytosol] → D-gluconate [periplasm] + H+ [periplasm] + Ubiquinol-8 [cytosol]. Glucose dehydrogenase (ubiquinone-8 as acceptor), periplasmatic, no gene assigned.
- Sedoheptulose + ATP ⇌ Sedoheptulose 1-phosphate + ADP + H+ in the cytosol. ATP:Sedoheptulose 1-Phosphotransferase (EC 2.7.1.3), encoded by ECEC4421_RS02570.
- 5-Dehydro-D-gluconate + H+ + NADH ⇌ L-Idonate + NAD+ in the cytosol. L-idonate 5-dehydrogenase (EC 1.1.1.264), no gene assigned.
- alpha-D-Ribose 1-phosphate ⇌ alpha-D-Ribose 5-phosphate in the cytosol. Phosphopentomutase (EC 5.4.2.-, 5.4.2.2, 5.4.2.7), encoded by (ECEC4421_RS00645 or WP_000816471.1) or (WP_000775783.1 or ECEC4421_RS16100) or ECEC4421_RS01685.
- ATP + alpha-D-Ribose 5-phosphate ⇌ AMP + H+ + 5-Phospho-alpha-D-ribose 1-diphosphate in the cytosol. Phosphoribosylpyrophosphate Synthetase (EC 2.7.6.1), encoded by ECEC4421_RS17060 or WP_001298109.1.
- ATP + D-ribose → ADP + H+ + alpha-D-Ribose 5-phosphate in the cytosol. Ribokinase (EC 2.7.1.15), encoded by ECEC4421_RS03655 or WP_000621641.1 or WP_001300603.1.
- ATP + D-ribulose → ADP + H+ + D-ribulose 5-phosphate(2-) in the cytosol. D-Ribulokinase (EC 2.7.1.47), encoded by (ECEC4421_RS24550 or WP_000951872.1) or (WP_001195634.1 or ECEC4421_RS12090).
- ATP + L-Ribulose → ADP + H+ + L-Ribulose 5-phosphate in the cytosol. L-ribulokinase (L-ribulose) (EC 2.7.1.16), encoded by ECEC4421_RS24550 or WP_000951872.1.
- ATP + D-xylulose → ADP + H+ + D-xylulose 5-phosphate(2-) in the cytosol. Xylulokinase (EC 2.7.1.17), encoded by ECEC4421_RS04735.